# Phenylalanine metabolism - Brucella abortus bv. 6 870
KEGG pathway babr00360
Organism: Brucella abortus bv. 6 870 (Prokaryotes > Bacteria > Alphaproteobacteria > Brucella)
Projected from a reference pathway through KEGG orthologs, so not all of it need apply to this organism.
Class: Metabolism > Amino acid metabolism

[Reactions]
  trans-Cinnamate => cis-3-(3-Carboxyethenyl)-3,5-cyclohexadiene-1,2-diol. trans-Cinnamate + Oxygen + NADH + H+ <=> cis-3-(3-Carboxyethenyl)-3,5-cyclohexadiene-1,2-diol + NAD+ (R06783, EC 1.14.12.19). Catalysed by 3-phenylpropionate/trans-cinnamate dioxygenase ferredoxin reductase component: thcD (DO74_2906).
  5-Carboxy-2-pentenoyl-CoA => (3S)-3-Hydroxyadipyl-CoA. 5-Carboxy-2-pentenoyl-CoA + H2O <=> (3S)-3-Hydroxyadipyl-CoA (R06942, EC 4.2.1.17). Catalysed by enoyl-CoA hydratase: DO74_1861, DO74_2564.
  (3S)-3-Hydroxyadipyl-CoA => 3-Oxoadipyl-CoA. (3S)-3-Hydroxyadipyl-CoA + NAD+ <=> 3-Oxoadipyl-CoA + NADH + H+ (R06941, EC 1.1.1.157). Catalysed by 3-hydroxybutyryl-CoA dehydrogenase: DO74_2070, DO74_2234, DO74_2565.
  Phenylpropanoate => cis-3-(Carboxy-ethyl)-3,5-cyclo-hexadiene-1,2-diol. Phenylpropanoate + Oxygen + NADH + H+ <=> cis-3-(Carboxy-ethyl)-3,5-cyclo-hexadiene-1,2-diol + NAD+ (R06782, EC 1.14.12.19). Catalysed by 3-phenylpropionate/trans-cinnamate dioxygenase ferredoxin reductase component: thcD.
  Phenylpyruvate <=> L-Phenylalanine. L-Phenylalanine + 2-Oxoglutarate <=> Phenylpyruvate + L-Glutamate (R00694, EC 2.6.1.1, 2.6.1.9). Catalysed by aspartate aminotransferase: DO74_416; histidinol-phosphate aminotransferase: DO74_1229, hisC (DO74_2052).
  D-Phenylalanine => Phenylpyruvate. D-Phenylalanine + H2O + Quinone <=> Phenylpyruvate + Ammonia + Hydroquinone (R01374, EC 1.4.5.1). Catalysed by D-amino-acid dehydrogenase: DO74_2723.
  D-Phenylalanine <=> Phenylpyruvate. D-Phenylalanine + 2-Oxoglutarate <=> Phenylpyruvate + D-Glutamate (R01582, EC 2.6.1.21). Catalysed by D-alanine transaminase: DO74_2713.
  2-Phenylacetamide => Phenylacetic acid. 2-Phenylacetamide + H2O <=> Phenylacetic acid + Ammonia (R02540, EC 3.5.1.4). Catalysed by amidase: DO74_2350, DO74_2549.
